Starch and sucrose metabolism in Homo sapiens
Subsystem of blankName (saracardoso/Metabolic_Models), a genome-scale metabolic model of Homo sapiens. It holds 38 reactions and 31 genes.

- H2O + 2 NAD+ + UDP-glucose -> 3 H+ + 2 NADH + UDP-glucuronate in the cytosol. MAR04122 (EC 1.1.1.22), encoded by UGDH. PMID 9737970, 9850599.
- H2O + trehalose -> 2 glucose in the extracellular. MAR04837 (EC 3.2.1.28), encoded by TREH or PGGHG. PMID 5125320, 8222277, 8773341, 9427547. Closed in the default model.
- UDP-glucose -> H+ + UDP + glycogen in the cytosol. MAR09727 (EC 2.4.1.11), encoded by GYS1 or GYS2 or PPP1R3C or PPP1R3B. Closed in the default model.
- H2O + maltodecaose -> fructose + maltononaose in the cytosol. MAR08568 (EC 3.2.1.1), encoded by LYZL1 or AMY1B or AMY1C or AMY1A or AMY2B or AMY2A. Closed in the default model.
- 2 H2O + maltononaose -> 2 fructose + maltoheptaose in the cytosol. MAR08570 (EC 3.2.1.1), encoded by LYZL1 or AMY1B or AMY1C or AMY1A or AMY2B or AMY2A. Closed in the default model.
- H2O + maltoheptaose -> fructose + maltohexaose in the cytosol. MAR08572 (EC 3.2.1.1), encoded by LYZL1 or AMY1B or AMY1C or AMY1A or AMY2B or AMY2A. Closed in the default model.
- H2O + maltohexaose -> fructose + maltopentaose in the cytosol. MAR08574 (EC 3.2.1.1), encoded by LYZL1 or AMY1B or AMY1C or AMY1A or AMY2B or AMY2A. Closed in the default model.
- H2O + maltopentaose -> fructose + maltotetraose in the cytosol. MAR08576 (EC 3.2.1.1), encoded by LYZL1 or AMY1B or AMY1C or AMY1A or AMY2B or AMY2A. Closed in the default model.
- H2O + maltotetraose -> fructose + maltotriose in the cytosol. MAR08578 (EC 3.2.1.1), encoded by LYZL1 or AMY1B or AMY1C or AMY1A or AMY2B or AMY2A.
- H2O + maltotriose -> glucose + maltose in the cytosol. MAR08591 (EC 3.2.1.20), encoded by GANC or MGAM.
- H2O + maltose -> 2 fructose in the cytosol. MAR08582 (EC 3.2.1.1), encoded by LYZL1 or AMY1B or AMY1C or AMY1A or AMY2B or AMY2A. Closed in the default model.
- H2O + maltose -> 2 glucose in the cytosol. MAR08587 (EC 3.2.1.20), encoded by GANC or MGAM. Closed in the default model.
- H2O + maltotriose -> fructose + maltose in the cytosol. MAR08580 (EC 3.2.1.1), encoded by LYZL1 or AMY1B or AMY1C or AMY1A or AMY2B or AMY2A. Closed in the default model.
- H2O + maltodecaose -> glucose + maltononaose in the extracellular. MAR08569 (EC 3.2.1.1), encoded by LYZL1 or AMY1B or AMY1C or AMY1A or AMY2B or AMY2A. Closed in the default model.
- 2 H2O + maltononaose -> 2 glucose + maltoheptaose in the extracellular. MAR08571 (EC 3.2.1.1), encoded by LYZL1 or AMY1B or AMY1C or AMY1A or AMY2B or AMY2A. Closed in the default model.
- H2O + maltoheptaose -> glucose + maltohexaose in the extracellular. MAR08573 (EC 3.2.1.1), encoded by LYZL1 or AMY1B or AMY1C or AMY1A or AMY2B or AMY2A. Closed in the default model.
- H2O + maltohexaose -> glucose + maltopentaose in the extracellular. MAR08575 (EC 3.2.1.1), encoded by LYZL1 or AMY1B or AMY1C or AMY1A or AMY2B or AMY2A. Closed in the default model.
- H2O + maltopentaose -> glucose + maltotetraose in the extracellular. MAR08577 (EC 3.2.1.1), encoded by LYZL1 or AMY1B or AMY1C or AMY1A or AMY2B or AMY2A. Closed in the default model.
- H2O + maltotetraose -> glucose + maltotriose in the extracellular. MAR08579 (EC 3.2.1.1), encoded by LYZL1 or AMY1B or AMY1C or AMY1A or AMY2B or AMY2A. Closed in the default model.
- H2O + maltotriose -> glucose + maltose in the extracellular. MAR08581 (EC 3.2.1.1), encoded by LYZL1 or AMY1B or AMY1C or AMY1A or AMY2B or AMY2A. Closed in the default model.
- H2O + maltose -> 2 glucose in the extracellular. MAR03989 (EC 3.2.1.20), encoded by CAPN3 or GAA or GANC or MGAM. PMID 1885588, 2141837, 3128290, 6362728, 7358666. Closed in the default model.
- H2O + maltotriose -> glucose + maltose in the lysosome. MAR08592 (EC 3.2.1.20), encoded by GAA. Closed in the default model.
- H2O + maltose -> 2 glucose in the lysosome. MAR08589 (EC 3.2.1.20), encoded by GAA. Closed in the default model.
- 8 H2O + starch structure 1 -> 8 glucose + starch structure 2 in the extracellular. MAR08583 (EC 3.2.1.3), encoded by MGAM. Closed in the default model.
- H2O + starch structure 2 -> glucose + maltose in the extracellular. MAR08584 (EC 3.2.1.10), encoded by SI. Closed in the default model.
- 8 H2O + glycogenin G4G7 -> 8 glucose + Glycogen, Structure 4 (Glycogenin-1,6-{2[1,4-Glc], [1,4-Glc]}) in the extracellular. Alpha-Amylase, Extracellular (Glygn2 -> Glygn4) (EC 3.2.1.1), encoded by (SLC7A9 and SLC3A1) or SLC3A2 or AMY1B or AMY1C or AMY1A or AMY2B or AMY2A. Closed in the default model.
- H2O + Glycogen, Structure 4 (Glycogenin-1,6-{2[1,4-Glc], [1,4-Glc]}) -> glucose + Glycogen, Structure 5 (Glycogenin-2[1,4-Glc]) in the extracellular. Oligo-1, 6-Glucosidase (Glygn4 -> Glygn5), Extracellular (EC 3.2.1.10), encoded by SI. Closed in the default model.
- H2O + trehalose -> 2 glucose in the cytosol. Alpha, Alpha-Trehalase (EC 3.2.1.28), encoded by TREH or PGGHG. Closed in the default model.
- H2O + UDP-glucose -> 2 H+ + UMP + glucose-1-phosphate in the extracellular. UDPglucose Pyrophosphohydrolase (EC 3.6.1.45), encoded by ENPP3 or ENPP1. PMID 11579996, 11946484, 12429023, 12846830, 1315502, 2822037, 2848456, 3001038, 4403504, 7532398, 7860751, 8001561.
- glycogenin + 8 UDP-glucose -> glycogenin G8 + 8 H+ + 8 UDP in the cytosol. MAR05395 (EC 2.4.1.186), encoded by GYG2 or GYG1. PMID 12133002, 4475632, 5810070. Closed in the default model.
- glycogenin G8 + 3 UDP-glucose -> glycogenin G11 + 3 H+ + 3 UDP in the cytosol. MAR05396 (EC 2.4.1.11), encoded by GYG2 or GYS1 or GYS2 or GYG1. PMID 12133002, 4475632, 5810070. Closed in the default model.
- glycogenin G11 -> glycogenin G4G7 in the cytosol. MAR05397 (EC 2.4.1.18), encoded by GBE1. PMID 12133002, 4475632, 5810070. Closed in the default model.
- glycogenin G4G7 + 3 Pi -> 3 glucose-1-phosphate + glycogenin G4G4 in the cytosol. MAR05398 (EC 2.4.1.1), encoded by PYGM or PYGL or PYGB. PMID 12133002, 4475632, 5810070. Closed in the default model.
- 1,3-bisphospho-D-glycerate + glucose-1-phosphate -> 3-phospho-D-glycerate + glucose-1,6-bisphosphate in the cytosol. MAR08585 (EC 2.7.1.106), encoded by PGM2L1.
- glycogenin G4G4 -> glycogenin G7G1 in the cytosol. MAR05399 (EC 2.4.1.25), encoded by AGL. PMID 12133002, 4475632, 5810070. Closed in the default model.
- glycogenin G7G1 + H2O -> glucose + glycogenin G7 in the cytosol. MAR05400 (EC 3.2.1.33), encoded by AGL. PMID 12133002, 4475632, 5810070. Closed in the default model.
- glycogenin G7 + 7 Pi -> 7 glucose-1-phosphate + glycogenin in the cytosol. MAR05401 (EC 2.4.1.1), encoded by PYGM or PYGL or PYGB. PMID 12133002, 4475632, 5810070. Closed in the default model.
- glycogenin G4G4 + H2O -> glucose + glycogenin G7 in the cytosol. Glycogen Debranching Enzyme (EC 3.2.1.33), encoded by AGL. PMID 1374391. Closed in the default model.